One subsystem of miBC2022_Anaerocaecibacter_muris_CLA_AA_M11-draft (thh32/MiMiC2), a genome-scale metabolic model of an organism or community that the file does not name: 4 reactions and 22 genes.

reaction | equation | compartment | EC | gene rule | PMID
ATP phosphohydrolase (protein-secreting) | H2O + ATP => H+ + ADP + Phosphate | cytosol | 7.6.2.2, 3.6.3.44 | ((NODE_11_length_26654_cov_431.453512_7233_5494 or NODE_11_length_26654_cov_431.453512_5195_3585 or NODE_1_length_400106_cov_444.264081_305019_305915 or NODE_1_length_400106_cov_444.264081_214661_215779 or NODE_2_length_399085_cov_448.486211_3974_2433 or NODE_2_length_399085_cov_448.486211_267896_266217 or NODE_2_length_399085_cov_448.486211_5821_4133 or NODE_3_length_262420_cov_459.859973_224295_222577 or NODE_3_length_262420_cov_459.859973_226111_224366 or NODE_3_length_262420_cov_459.859973_143046_141622 or NODE_3_length_262420_cov_459.859973_141521_139770 or NODE_3_length_262420_cov_459.859973_128095_127094 or NODE_6_length_149507_cov_461.764699_12156_12941 or NODE_7_length_114401_cov_452.492285_29414_30181) and (NODE_1_length_400106_cov_444.264081_357879_359396 or NODE_1_length_400106_cov_444.264081_73119_71827 or NODE_2_length_399085_cov_448.486211_235057_236583) and (NODE_1_length_400106_cov_444.264081_360326_361678 or NODE_2_length_399085_cov_448.486211_236703_237968) and NODE_1_length_400106_cov_444.264081_247528_250308 and NODE_2_length_399085_cov_448.486211_121192_120440) or NODE_6_length_149507_cov_461.764699_139051_140031 | -
Teichoic acid (unsubstituted) export | Prenol-45n teichoic acid + Peptidoglycan polymer (n-1 subunits) <=> H+ + Undecaprenylphosphate + glycerol teichoic acid (n=45), linked, unsubstituted | cytosol | 7.5.2.4, 3.6.3.40 | NODE_6_length_149507_cov_461.764699_139051_140031 | -
Teichoic acid (glucose substituted) export | Peptidoglycan polymer (n-1 subunits) + Prenol-45n teichoic acid-glucose substituted <=> H+ + Undecaprenylphosphate + glycerol teichoic acid (n=45), linked, glucose substituted | cytosol | 7.5.2.4, 3.6.3.40 | NODE_6_length_149507_cov_461.764699_139051_140031 | -
Teichoic acid (D-alanine substituted) export | Peptidoglycan polymer (n-1 subunits) + Prenol-45n teichoic acid-alanine substituted <=> H+ + Undecaprenylphosphate + glycerol teichoic acid (n=45), linked, D-ala substituted | cytosol | 7.5.2.4, 3.6.3.40 | NODE_6_length_149507_cov_461.764699_139051_140031 | -

Subsystem: poly(ribitol phosphate) wall teichoic acid biosynthesis I (B. subtilis)